# Biosynthesis of secondary metabolites - Citrobacter freundii complex sp. CFNIH3 (part 3 of 3)
KEGG pathway cfq01110
Organism: Citrobacter freundii complex sp. CFNIH3 (Prokaryotes > Bacteria > Enterobacteria > Citrobacter)
Projected from a reference pathway through KEGG orthologs, so not all of it need apply to this organism.

Further reactions
- L-Glutamate 5-semialdehyde <=> L-Glutamyl 5-phosphate. L-Glutamate 5-semialdehyde + Orthophosphate + NADP+ <=> L-Glutamyl 5-phosphate + NADPH + H+ (R03313, EC 1.2.1.41). Catalysed by glutamate-5-semialdehyde dehydrogenase: proA (C2U38_04795).
- N-Acetyl-L-glutamate 5-semialdehyde <=> N-Acetyl-L-glutamate 5-phosphate. N-Acetyl-L-glutamate 5-semialdehyde + Orthophosphate + NADP+ <=> N-Acetyl-L-glutamate 5-phosphate + NADPH + H+ (R03443, EC 1.2.1.38). Catalysed by N-acetyl-gamma-glutamyl-phosphate reductase: C2U38_24680.
- L-Ornithine <=> Putrescine. L-Ornithine <=> Putrescine + CO2 (R00670, EC 4.1.1.17). Catalysed by ornithine decarboxylase: speF (C2U38_07445), C2U38_21050.
- sn-Glycerol 3-phosphate <=> Glycerone phosphate. sn-Glycerol 3-phosphate + NAD+ <=> Glycerone phosphate + NADH + H+ (R00842, EC 1.1.1.94). Catalysed by glycerol-3-phosphate dehydrogenase (NAD(P)+): C2U38_26575.
- sn-Glycerol 3-phosphate <=> Glycerone phosphate. sn-Glycerol 3-phosphate + NADP+ <=> Glycerone phosphate + NADPH + H+ (R00844, EC 1.1.1.94). Catalysed by glycerol-3-phosphate dehydrogenase (NAD(P)+): C2U38_26575.
- sn-Glycerol 3-phosphate <=> Glycerone phosphate. sn-Glycerol 3-phosphate + FAD <=> Glycerone phosphate + FADH2 (R00848, EC 1.1.5.3). Catalysed by glycerol-3-phosphate dehydrogenase: C2U38_00845, C2U38_16725; glycerol-3-phosphate dehydrogenase subunit B: C2U38_16730; glycerol-3-phosphate dehydrogenase subunit C: glpC (C2U38_16735).
- sn-Glycerol 3-phosphate <=> 1-Acyl-sn-glycerol 3-phosphate. sn-Glycerol 3-phosphate + Acyl-CoA <=> 1-Acyl-sn-glycerol 3-phosphate + CoA (R00851, EC 2.3.1.15). Catalysed by glycerol-3-phosphate O-acyltransferase: C2U38_24225.
- sn-Glycerol 3-phosphate <=> 1-Acyl-sn-glycerol 3-phosphate. Acyl phosphate + sn-Glycerol 3-phosphate <=> 1-Acyl-sn-glycerol 3-phosphate + Orthophosphate (R12241, EC 2.3.1.275). Catalysed by acyl phosphate:glycerol-3-phosphate acyltransferase: C2U38_21910.
- D-Ribulose 5-phosphate <=> D-Xylulose 5-phosphate (R01529, EC 5.1.3.1). Catalysed by ribulose-phosphate 3-epimerase: C2U38_01030.
- 2-Polyprenyl-6-methoxyphenol <=> 2-Polyprenyl-6-methoxy-1,4-benzoquinone. 2-Polyprenyl-6-methoxyphenol + Oxygen <=> 2-Polyprenyl-6-methoxy-1,4-benzoquinone + H2O (R08773, EC 1.14.13.-). Catalysed by 2-octaprenyl-6-methoxyphenol hydroxylase: C2U38_20705.
- 2-Polyprenyl-6-methoxy-1,4-benzoquinone <=> 2-Polyprenyl-3-methyl-6-methoxy-1,4-benzoquinone. 2-Polyprenyl-6-methoxy-1,4-benzoquinone + S-Adenosyl-L-methionine <=> 2-Polyprenyl-3-methyl-6-methoxy-1,4-benzoquinone + S-Adenosyl-L-homocysteine (R08774). Catalysed by demethylmenaquinone methyltransferase / 2-methoxy-6-polyprenyl-1,4-benzoquinol methylase: C2U38_25430.
- 2-Polyprenyl-3-methyl-6-methoxy-1,4-benzoquinone <=> 2-Polyprenyl-3-methyl-5-hydroxy-6-methoxy-1,4-benzoquinone. 2-Polyprenyl-3-methyl-6-methoxy-1,4-benzoquinone + Reduced acceptor + Oxygen <=> 2-Polyprenyl-3-methyl-5-hydroxy-6-methoxy-1,4-benzoquinone + Acceptor + H2O (R08775, EC 1.14.13.-). Catalysed by 3-demethoxyubiquinol 3-hydroxylase: ubiF.
- D-Fructose 6-phosphate <=> D-Fructose 1,6-bisphosphate. ATP + D-Fructose 6-phosphate <=> ADP + D-Fructose 1,6-bisphosphate (R00756, EC 2.7.1.11). Catalysed by 6-phosphofructokinase 1: pfkA (C2U38_24935); 6-phosphofructokinase 2: C2U38_13495.
- D-Fructose 1,6-bisphosphate <=> Glycerone phosphate + D-Glyceraldehyde 3-phosphate (R01068, EC 4.1.2.13). Catalysed by fructose-bisphosphate aldolase, class II: C2U38_20830, C2U38_26340, C2U38_26345; fructose-bisphosphate aldolase, class I: C2U38_16010.
- D-Glyceraldehyde 3-phosphate <=> Glycerone phosphate (R01015, EC 5.3.1.1). Catalysed by triosephosphate isomerase (TIM): C2U38_24915.
- D-Glyceraldehyde 3-phosphate <=> 3-Phospho-D-glyceroyl phosphate. D-Glyceraldehyde 3-phosphate + Orthophosphate + NAD+ <=> 3-Phospho-D-glyceroyl phosphate + NADH + H+ (R01061, EC 1.2.1.12). Catalysed by glyceraldehyde 3-phosphate dehydrogenase (phosphorylating): gap (C2U38_12990), C2U38_13745.
- D-Glyceraldehyde 3-phosphate + D-Fructose 6-phosphate <=> D-Erythrose 4-phosphate + D-Xylulose 5-phosphate. D-Fructose 6-phosphate + D-Glyceraldehyde 3-phosphate <=> D-Erythrose 4-phosphate + D-Xylulose 5-phosphate (R01067, EC 2.2.1.1). Catalysed by transketolase: C2U38_06825, C2U38_06830, C2U38_08590, C2U38_08595, tkt (C2U38_18060), tkt (C2U38_20895).
- D-Glyceraldehyde 3-phosphate + Sedoheptulose 7-phosphate <=> D-Xylulose 5-phosphate + D-Ribose 5-phosphate. Sedoheptulose 7-phosphate + D-Glyceraldehyde 3-phosphate <=> D-Ribose 5-phosphate + D-Xylulose 5-phosphate (R01641, EC 2.2.1.1). Catalysed by transketolase: C2U38_06825, C2U38_06830, C2U38_08590, C2U38_08595, tkt.
- D-Ribose 5-phosphate <=> 5-Phospho-alpha-D-ribose 1-diphosphate. ATP + D-Ribose 5-phosphate <=> AMP + 5-Phospho-alpha-D-ribose 1-diphosphate (R01049, EC 2.7.6.1). Catalysed by ribose-phosphate pyrophosphokinase: C2U38_10830.
- D-Ribose 5-phosphate <=> D-Ribulose 5-phosphate (R01056, EC 5.3.1.6). Catalysed by ribose 5-phosphate isomerase A: C2U38_20745.
- D-Glyceraldehyde 3-phosphate + Sedoheptulose 7-phosphate <=> D-Erythrose 4-phosphate + D-Fructose 6-phosphate. Sedoheptulose 7-phosphate + D-Glyceraldehyde 3-phosphate <=> D-Erythrose 4-phosphate + D-Fructose 6-phosphate (R08575, EC 2.2.1.2). Catalysed by transaldolase: tal (C2U38_03360).
- D-Fructose 6-phosphate <=> D-Fructose 1,6-bisphosphate. D-Fructose 1,6-bisphosphate + H2O <=> D-Fructose 6-phosphate + Orthophosphate (R00762, EC 3.1.3.11). Catalysed by fructose-1,6-bisphosphatase II: glpX (C2U38_20860), glpX (C2U38_24895); fructose-1,6-bisphosphatase I: C2U38_02200.
- 2-Oxoadipate <=> Glutaryl-CoA. 2-Oxoadipate + CoA + NAD+ <=> Glutaryl-CoA + CO2 + NADH + H+ (R01933, EC 1.2.1.-). Catalysed by dihydrolipoyl dehydrogenase: lpdA; 2-oxoglutarate dehydrogenase E2 component (dihydrolipoamide succinyltransferase): C2U38_07585.
- Indole <=> L-Tryptophan. L-Serine + Indole <=> L-Tryptophan + H2O (R00674, EC 4.2.1.20). Catalysed by tryptophan synthase alpha chain: C2U38_11095; tryptophan synthase beta chain: trpB.
- Shikimate <=> 3-Dehydroshikimate. Shikimate + NAD+ <=> 3-Dehydroshikimate + NADH + H+ (R06847, EC 1.1.1.282). Catalysed by quinate/shikimate dehydrogenase: C2U38_13295.
- L-Arginine <=> L-Citrulline. L-Arginine + H2O <=> L-Citrulline + Ammonia (R00552, EC 3.5.3.6). Catalysed by arginine deiminase: arcA (C2U38_02475).
- L-Arginine <=> Agmatine. L-Arginine <=> Agmatine + CO2 (R00566, EC 4.1.1.19). Catalysed by arginine decarboxylase: C2U38_23495; arginine decarboxylase: C2U38_20910.
- Agmatine <=> Putrescine. Agmatine + H2O <=> Putrescine + Urea (R01157, EC 3.5.3.11). Catalysed by agmatinase: speB (C2U38_20905).
- Prephenate <=> 3-(4-Hydroxyphenyl)pyruvate. Prephenate + NAD+ <=> 3-(4-Hydroxyphenyl)pyruvate + CO2 + NADH + H+ (R01728, EC 1.3.1.12). Catalysed by chorismate mutase / prephenate dehydrogenase: tyrA.
- Isocitrate <=> Oxalosuccinate. Isocitrate + NADP+ <=> Oxalosuccinate + NADPH + H+ (R01899, EC 1.1.1.42). Catalysed by isocitrate dehydrogenase: C2U38_10170.
- Oxalosuccinate <=> 2-Oxoglutarate. Oxalosuccinate <=> 2-Oxoglutarate + CO2 (R00268, EC 1.1.1.42). Catalysed by isocitrate dehydrogenase: C2U38_10170.
- (S)-Malate <=> Oxaloacetate. (S)-Malate + Quinone <=> Oxaloacetate + Hydroquinone (R00361, EC 1.1.5.4). Catalysed by malate dehydrogenase (quinone): mqo (C2U38_16590).
- (S)-Malate <=> Fumarate. (S)-Malate <=> Fumarate + H2O (R01082, EC 4.2.1.2). Catalysed by fumarate hydratase D: C2U38_13135; fumarate hydratase, class I: C2U38_07675, C2U38_12590, C2U38_23465; fumarate hydratase, class II: fumC (C2U38_12585); fumarate hydratase E: C2U38_20855.
- D-Glucose 1-phosphate <=> alpha-D-Glucose 6-phosphate (R00959, EC 5.4.2.2). Catalysed by phosphoglucomutase: C2U38_07435, C2U38_27890.
- alpha-D-Glucose 6-phosphate <=> beta-D-Glucose 6-phosphate (R02739, EC 5.1.3.15, 5.3.1.9). Catalysed by glucose-6-phosphate 1-epimerase: C2U38_13750; glucose-6-phosphate isomerase: C2U38_24305; glucose-6-phosphate isomerase, archaeal: C2U38_03445, C2U38_03450.
- beta-D-Glucose 6-phosphate <=> D-Glucono-1,5-lactone 6-phosphate. beta-D-Glucose 6-phosphate + NADP+ <=> D-Glucono-1,5-lactone 6-phosphate + NADPH + H+ (R02736, EC 1.1.1.363, 1.1.1.49). Catalysed by glucose-6-phosphate 1-dehydrogenase: zwf (C2U38_14400).
- D-Glucono-1,5-lactone 6-phosphate <=> 6-Phospho-D-gluconate. D-Glucono-1,5-lactone 6-phosphate + H2O <=> 6-Phospho-D-gluconate (R02035, EC 3.1.1.31). Catalysed by 6-phosphogluconolactonase: C2U38_07900.
- 6-Phospho-D-gluconate <=> D-Ribulose 5-phosphate. 6-Phospho-D-gluconate + NADP+ <=> D-Ribulose 5-phosphate + CO2 + NADPH + H+ (R01528, EC 1.1.1.44). Catalysed by 6-phosphogluconate dehydrogenase: C2U38_15600.
- 6-Phospho-D-gluconate <=> D-Ribulose 5-phosphate. 6-Phospho-D-gluconate + NAD+ <=> D-Ribulose 5-phosphate + CO2 + NADH + H+ (R10221, EC 1.1.1.343). Catalysed by 6-phosphogluconate dehydrogenase: C2U38_15600.
- beta-D-Glucose 6-phosphate <=> D-Glucono-1,5-lactone 6-phosphate. beta-D-Glucose 6-phosphate + NAD+ <=> D-Glucono-1,5-lactone 6-phosphate + NADH + H+ (R10907, EC 1.1.1.363). Catalysed by glucose-6-phosphate 1-dehydrogenase: zwf.
- alpha-D-Glucose 6-phosphate <=> beta-D-Fructose 6-phosphate (R02740, EC 5.3.1.9). Catalysed by glucose-6-phosphate isomerase: C2U38_24305; glucose-6-phosphate isomerase, archaeal: C2U38_03445, C2U38_03450.
- alpha-D-Glucose 6-phosphate <=> D-Fructose 6-phosphate (R13199, EC 5.3.1.9). Catalysed by glucose-6-phosphate isomerase: C2U38_24305; glucose-6-phosphate isomerase, archaeal: C2U38_03445, C2U38_03450.
- D-Glucose 1-phosphate <=> D-Glucose 6-phosphate (R08639, EC 5.4.2.2). Catalysed by phosphoglucomutase: C2U38_07435, C2U38_27890.
- D-Glucose 6-phosphate <=> D-Glucose. ATP + D-Glucose <=> ADP + D-Glucose 6-phosphate (R00299, EC 2.7.1.2). Catalysed by glucokinase: C2U38_17690.
- D-Gluconic acid <=> 6-Phospho-D-gluconate. ATP + D-Gluconic acid <=> ADP + 6-Phospho-D-gluconate (R01737, EC 2.7.1.12). Catalysed by gluconokinase: C2U38_00795, idnK (C2U38_02570).
- D-Glucose <=> D-Glucono-1,5-lactone. D-Glucose + Ubiquinone <=> D-Glucono-1,5-lactone + Ubiquinol (R06620, EC 1.1.5.2). Catalysed by quinoprotein glucose dehydrogenase: C2U38_03995.
- D-Glucose 6-phosphate <=> D-Fructose 6-phosphate (R00771, EC 5.3.1.9). Catalysed by glucose-6-phosphate isomerase: C2U38_24305; glucose-6-phosphate isomerase, archaeal: C2U38_03445, C2U38_03450.
- 1D-myo-Inositol 3-phosphate <=> myo-Inositol. 1D-myo-Inositol 3-phosphate + H2O <=> myo-Inositol + Orthophosphate (R01187, EC 3.1.3.25). Catalysed by myo-inositol-1(or 4)-monophosphatase: C2U38_18380.
- Starch <=> D-Glucose 1-phosphate. Starch + Orthophosphate <=> Amylose + D-Glucose 1-phosphate (R02111, EC 2.4.1.1). Catalysed by glycogen phosphorylase: C2U38_00840, C2U38_00870, C2U38_27885; 4-alpha-glucanotransferase: C2U38_00875.
- Starch <=> Maltose + Dextrin. Starch <=> Dextrin + Maltose (R02112, EC 3.2.1.1). Catalysed by alpha-amylase: C2U38_00005, C2U38_14835.
- Maltodextrin <=> Maltose. Maltodextrin + H2O <=> Maltose (R11262, EC 3.2.1.1). Catalysed by alpha-amylase: C2U38_00005, C2U38_14835.
- alpha,alpha-Trehalose <=> D-Glucose. alpha,alpha-Trehalose + H2O <=> 2 D-Glucose (R00010, EC 3.2.1.28). Catalysed by alpha,alpha-trehalase: treF (C2U38_00300), treA (C2U38_10465).
- L-Homoserine <=> O-Succinyl-L-homoserine. Succinyl-CoA + L-Homoserine <=> CoA + O-Succinyl-L-homoserine (R01777, EC 2.3.1.46). Catalysed by homoserine O-succinyltransferase/O-acetyltransferase: C2U38_24375.
- O-Succinyl-L-homoserine <=> Succinate + L-Cystathionine. O-Succinyl-L-homoserine + L-Cysteine <=> L-Cystathionine + Succinate (R03260, EC 2.5.1.48). Catalysed by cystathionine gamma-synthase: C2U38_24785.
- Succinate <=> Succinyl-CoA. ATP + Succinate + CoA <=> ADP + Orthophosphate + Succinyl-CoA (R00405, EC 6.2.1.5). Catalysed by succinyl-CoA synthetase alpha subunit: C2U38_07595; succinyl-CoA synthetase beta subunit: C2U38_07590.
- Succinate <=> Fumarate. Quinone + Succinate <=> Hydroquinone + Fumarate (R02164, EC 1.3.5.1). Catalysed by succinate dehydrogenase flavoprotein subunit: C2U38_07570; succinate dehydrogenase iron-sulfur subunit: sdhB (C2U38_07575); succinate dehydrogenase cytochrome b subunit: sdhC (C2U38_07560); succinate dehydrogenase membrane anchor subunit: sdhD (C2U38_07565); succinate dehydrogenase flavoprotein subunit: C2U38_01830; succinate dehydrogenase iron-sulfur subunit: C2U38_01825; succinate dehydrogenase subunit C: C2U38_01820; succinate dehydrogenase subunit D: C2U38_01815.
- L-Threonine <=> Glycine. L-Threonine <=> Glycine + Acetaldehyde (R00751, EC 4.1.2.48). Catalysed by threonine aldolase: C2U38_15950.
- L-Threonine <=> 2-Oxobutanoate. L-Threonine <=> 2-Oxobutanoate + Ammonia (R00996, EC 4.3.1.19). Catalysed by threonine dehydratase: C2U38_22505, ilvA.
- Fe-coproporphyrin III <=> Coproporphyrin III. Fe-coproporphyrin III + 2 H+ <=> Coproporphyrin III + Fe2+ (R11329, EC 4.99.1.9). Catalysed by protoporphyrin/coproporphyrin ferrochelatase: C2U38_06015.
- Aminofructose 6-phosphate <=> Iminoerythrose 4-phosphate. Aminofructose 6-phosphate + D-Ribose 5-phosphate <=> Iminoerythrose 4-phosphate + Sedoheptulose 7-phosphate (R06590, EC 2.2.1.1). Catalysed by transketolase: C2U38_06825, C2U38_06830, C2U38_08590, C2U38_08595, tkt.
- AMP <=> ADP. ATP + AMP <=> 2 ADP (R00127, EC 2.7.4.3). Catalysed by adenylate kinase: C2U38_06010.
- IMP <=> 1-(5'-Phosphoribosyl)-5-formamido-4-imidazolecarboxamide. IMP + H2O <=> 1-(5'-Phosphoribosyl)-5-formamido-4-imidazolecarboxamide (R01127, EC 3.5.4.10). Catalysed by phosphoribosylaminoimidazolecarboxamide formyltransferase / IMP cyclohydrolase: purH (C2U38_24410).
- IMP <=> Xanthosine 5'-phosphate. IMP + NAD+ + H2O <=> Xanthosine 5'-phosphate + NADH + H+ (R01130, EC 1.1.1.205). Catalysed by IMP dehydrogenase: C2U38_18235.
- Xanthosine 5'-phosphate <=> Xanthine. Xanthosine 5'-phosphate + Diphosphate <=> Xanthine + 5-Phospho-alpha-D-ribose 1-diphosphate (R02142, EC 2.4.2.22, 2.4.2.8). Catalysed by hypoxanthine phosphoribosyltransferase: C2U38_04000; xanthine phosphoribosyltransferase: C2U38_04770.
- Xanthosine 5'-phosphate <=> Xanthosine. Xanthosine 5'-phosphate + H2O <=> Xanthosine + Orthophosphate (R02719, EC 3.1.3.5). Catalysed by 5'-nucleotidase: C2U38_07325; 5'/3'-nucleotidase: C2U38_19945; 5'-nucleotidase / UDP-sugar diphosphatase: ushA (C2U38_06040).
- Xanthosine <=> Xanthine. Xanthosine + Orthophosphate <=> Xanthine + alpha-D-Ribose 1-phosphate (R02297, EC 2.4.2.1). Catalysed by purine-nucleoside phosphorylase: deoD (C2U38_03225), deoD (C2U38_09035); purine/pyrimidine-nucleoside phosphorylase: C2U38_05440.
- L-Asparagine <=> L-Aspartate. ATP + L-Aspartate + Ammonia <=> AMP + Diphosphate + L-Asparagine (R00483, EC 6.3.1.1). Catalysed by aspartate--ammonia ligase: C2U38_25840.
- L-Asparagine <=> L-Aspartate. L-Asparagine + H2O <=> L-Aspartate + Ammonia (R00485, EC 3.5.1.1). Catalysed by L-asparaginase: C2U38_13715, C2U38_21010; L-asparaginase / beta-aspartyl-peptidase: C2U38_08320, C2U38_17580.
- Sulfate <=> Adenylyl sulfate. ATP + Sulfate <=> Diphosphate + Adenylyl sulfate (R00529, EC 2.7.7.4). Catalysed by sulfate adenylyltransferase subunit 1: C2U38_19910; sulfate adenylyltransferase subunit 2: C2U38_19905.
- L-Asparagine <=> L-Aspartate. ATP + L-Aspartate + L-Glutamine + H2O <=> AMP + Diphosphate + L-Asparagine + L-Glutamate (R00578, EC 6.3.5.4). Catalysed by asparagine synthase (glutamine-hydrolysing): asnB (C2U38_07315).
- N-Acetylornithine <=> L-Ornithine. N-Acetylornithine + H2O <=> Acetate + L-Ornithine (R00669, EC 3.5.1.16). Catalysed by acetylornithine deacetylase: C2U38_24685.
- Ethanol <=> Acetaldehyde. Ethanol + NADP+ <=> Acetaldehyde + NADPH + H+ (R00746, EC 1.1.1.2). Catalysed by alcohol/geraniol dehydrogenase (NADP+): C2U38_02575.
- Ethanol <=> Acetaldehyde. Ethanol + NAD+ <=> Acetaldehyde + NADH + H+ (R00754, EC 1.1.1.1). Catalysed by S-(hydroxymethyl)glutathione dehydrogenase / alcohol dehydrogenase: C2U38_11665; alcohol dehydrogenase: C2U38_18000; acetaldehyde dehydrogenase / alcohol dehydrogenase: C2U38_10995; alcohol dehydrogenase: fucO (C2U38_25025), C2U38_26665.
- 5-Phosphoribosylamine <=> 5-Phospho-alpha-D-ribose 1-diphosphate. 5-Phosphoribosylamine + Diphosphate + L-Glutamate <=> L-Glutamine + 5-Phospho-alpha-D-ribose 1-diphosphate + H2O (R01072, EC 2.4.2.14). Catalysed by amidophosphoribosyltransferase: C2U38_17060.
- L-Leucine <=> 4-Methyl-2-oxopentanoate. L-Leucine + 2-Oxoglutarate <=> 4-Methyl-2-oxopentanoate + L-Glutamate (R01090, EC 2.6.1.42). Catalysed by branched-chain amino acid aminotransferase: C2U38_25720.
- Butanoyl-CoA <=> Crotonoyl-CoA. Butanoyl-CoA + NAD+ <=> Crotonoyl-CoA + NADH + H+ (R01171, EC 1.3.1.44). Catalysed by enoyl-[acyl-carrier protein] reductase / trans-2-enoyl-CoA reductase (NAD+): C2U38_25705.
- Phenyllactate <=> Phenylpyruvate. Phenyllactate + NAD+ <=> Phenylpyruvate + NADH + H+ (R01370, EC 1.1.1.237). Catalysed by hydroxycarboxylate dehydrogenase B: C2U38_08175.
- Phenyllactate <=> Phenylpyruvate. Phenyllactate + NADP+ <=> Phenylpyruvate + NADPH + H+ (R01371, EC 1.1.1.237). Catalysed by hydroxycarboxylate dehydrogenase B: C2U38_08175.
- alpha-D-Glucose <=> beta-D-Glucose (R01602, EC 5.1.3.3). Catalysed by aldose 1-epimerase: galM (C2U38_07840), C2U38_18485, C2U38_25205.
- beta-D-Glucose <=> beta-D-Glucose 6-phosphate. ATP + beta-D-Glucose <=> ADP + beta-D-Glucose 6-phosphate (R01600, EC 2.7.1.2). Catalysed by glucokinase: C2U38_17690.
- Apo-[acyl-carrier protein] <=> Acyl-carrier protein. CoA + Apo-[acyl-carrier protein] <=> Adenosine 3',5'-bisphosphate + Acyl-carrier protein (R01625, EC 2.7.8.7). Catalysed by holo-[acyl-carrier protein] synthase: acpS (C2U38_18595); enterobactin synthetase component D / holo-[acyl-carrier protein] synthase: C2U38_06860.
- alpha-D-Glucose <=> alpha-D-Glucose 6-phosphate. ATP + alpha-D-Glucose <=> ADP + alpha-D-Glucose 6-phosphate (R01786, EC 2.7.1.2). Catalysed by glucokinase: C2U38_17690.
- (S)-3-Hydroxybutanoyl-CoA <=> Acetoacetyl-CoA. (S)-3-Hydroxybutanoyl-CoA + NAD+ <=> Acetoacetyl-CoA + NADH + H+ (R01975, EC 1.1.1.35). Catalysed by 3-hydroxyacyl-CoA dehydrogenase / enoyl-CoA hydratase / 3-hydroxybutyryl-CoA epimerase: fadJ (C2U38_17185); 3-hydroxyacyl-CoA dehydrogenase / enoyl-CoA hydratase / 3-hydroxybutyryl-CoA epimerase / enoyl-CoA isomerase: fadB (C2U38_25365).
- N-Acetylornithine <=> N-Acetyl-L-glutamate 5-semialdehyde. N-Acetylornithine + 2-Oxoglutarate <=> N-Acetyl-L-glutamate 5-semialdehyde + L-Glutamate (R02283, EC 2.6.1.11). Catalysed by acetylornithine/N-succinyldiaminopimelate aminotransferase: C2U38_01100.
- Prunasin <=> Mandelonitrile. Prunasin + H2O <=> Mandelonitrile + D-Glucose (R02558, EC 3.2.1.21). Catalysed by beta-glucosidase: C2U38_16135.
- Prunasin <=> Amygdalin. Prunasin + D-Glucose <=> Amygdalin + H2O (R02985, EC 3.2.1.21). Catalysed by beta-glucosidase: C2U38_16135.
- (S)-3-Hydroxybutanoyl-CoA <=> Crotonoyl-CoA. (S)-3-Hydroxybutanoyl-CoA <=> Crotonoyl-CoA + H2O (R03026, EC 4.2.1.17). Catalysed by 3-hydroxyacyl-CoA dehydrogenase / enoyl-CoA hydratase / 3-hydroxybutyryl-CoA epimerase: fadJ; 3-hydroxyacyl-CoA dehydrogenase / enoyl-CoA hydratase / 3-hydroxybutyryl-CoA epimerase / enoyl-CoA isomerase: fadB.
- (R)-3-(4-Hydroxyphenyl)lactate <=> 3-(4-Hydroxyphenyl)pyruvate. (R)-3-(4-Hydroxyphenyl)lactate + NAD+ <=> 3-(4-Hydroxyphenyl)pyruvate + NADH + H+ (R03337, EC 1.1.1.237). Catalysed by hydroxycarboxylate dehydrogenase B: C2U38_08175.
- (R)-3-(4-Hydroxyphenyl)lactate <=> 3-(4-Hydroxyphenyl)pyruvate. (R)-3-(4-Hydroxyphenyl)lactate + NADP+ <=> 3-(4-Hydroxyphenyl)pyruvate + NADPH + H+ (R03339, EC 1.1.1.237). Catalysed by hydroxycarboxylate dehydrogenase B: C2U38_08175.
- 5-Phosphoribosylamine <=> 5'-Phosphoribosylglycinamide. ATP + 5-Phosphoribosylamine + Glycine <=> ADP + Orthophosphate + 5'-Phosphoribosylglycinamide (R04144, EC 6.3.4.13). Catalysed by phosphoribosylamine---glycine ligase: C2U38_24415.
- 5'-Phosphoribosylglycinamide <=> 5'-Phosphoribosyl-N-formylglycinamide. 10-Formyltetrahydrofolate + 5'-Phosphoribosylglycinamide <=> Tetrahydrofolate + 5'-Phosphoribosyl-N-formylglycinamide (R04325, EC 2.1.2.2). Catalysed by phosphoribosylglycinamide formyltransferase 1: C2U38_18205.
- 5'-Phosphoribosyl-N-formylglycinamide <=> 2-(Formamido)-N1-(5'-phosphoribosyl)acetamidine. ATP + 5'-Phosphoribosyl-N-formylglycinamide + L-Glutamine + H2O <=> ADP + Orthophosphate + 2-(Formamido)-N1-(5'-phosphoribosyl)acetamidine + L-Glutamate (R04463, EC 6.3.5.3). Catalysed by phosphoribosylformylglycinamidine synthase: C2U38_18555.
- 2-(Formamido)-N1-(5'-phosphoribosyl)acetamidine <=> Aminoimidazole ribotide. ATP + 2-(Formamido)-N1-(5'-phosphoribosyl)acetamidine <=> ADP + Orthophosphate + Aminoimidazole ribotide (R04208, EC 6.3.3.1). Catalysed by phosphoribosylformylglycinamidine cyclo-ligase: C2U38_18200.
- Aminoimidazole ribotide <=> 5-Carboxyamino-1-(5-phospho-D-ribosyl)imidazole. ATP + Aminoimidazole ribotide + HCO3- <=> ADP + Orthophosphate + 5-Carboxyamino-1-(5-phospho-D-ribosyl)imidazole (R07404, EC 6.3.4.18). Catalysed by 5-(carboxyamino)imidazole ribonucleotide synthase: C2U38_06180.
- 5-Carboxyamino-1-(5-phospho-D-ribosyl)imidazole <=> 1-(5-Phospho-D-ribosyl)-5-amino-4-imidazolecarboxylate (R07405, EC 5.4.99.18). Catalysed by 5-(carboxyamino)imidazole ribonucleotide mutase: purE (C2U38_06185).
- 1-(5-Phospho-D-ribosyl)-5-amino-4-imidazolecarboxylate <=> 1-(5'-Phosphoribosyl)-5-amino-4-(N-succinocarboxamide)-imidazole. ATP + 1-(5-Phospho-D-ribosyl)-5-amino-4-imidazolecarboxylate + L-Aspartate <=> ADP + Orthophosphate + 1-(5'-Phosphoribosyl)-5-amino-4-(N-succinocarboxamide)-imidazole (R04591, EC 6.3.2.6). Catalysed by phosphoribosylaminoimidazole-succinocarboxamide synthase: C2U38_18125.
- 1-(5'-Phosphoribosyl)-5-amino-4-(N-succinocarboxamide)-imidazole <=> 1-(5'-Phosphoribosyl)-5-amino-4-imidazolecarboxamide. 1-(5'-Phosphoribosyl)-5-amino-4-(N-succinocarboxamide)-imidazole <=> Fumarate + 1-(5'-Phosphoribosyl)-5-amino-4-imidazolecarboxamide (R04559, EC 4.3.2.2). Catalysed by adenylosuccinate lyase: C2U38_10140.
- 1-(5'-Phosphoribosyl)-5-amino-4-imidazolecarboxamide <=> 1-(5'-Phosphoribosyl)-5-formamido-4-imidazolecarboxamide. 10-Formyltetrahydrofolate + 1-(5'-Phosphoribosyl)-5-amino-4-imidazolecarboxamide <=> Tetrahydrofolate + 1-(5'-Phosphoribosyl)-5-formamido-4-imidazolecarboxamide (R04560, EC 2.1.2.3). Catalysed by phosphoribosylaminoimidazolecarboxamide formyltransferase / IMP cyclohydrolase: purH.
- 5'-Phosphoribosylglycinamide <=> 5'-Phosphoribosyl-N-formylglycinamide. Formate + ATP + 5'-Phosphoribosylglycinamide <=> ADP + Orthophosphate + 5'-Phosphoribosyl-N-formylglycinamide (R06974, EC 6.3.1.21). Catalysed by phosphoribosylglycinamide formyltransferase 2: C2U38_14385.
- (2S,3S)-3-Hydroxy-2-methylbutanoyl-CoA <=> 2-Methylacetoacetyl-CoA. (2S,3S)-3-Hydroxy-2-methylbutanoyl-CoA + NAD+ <=> 2-Methylacetoacetyl-CoA + NADH + H+ (R04203, EC 1.1.1.35). Catalysed by 3-hydroxyacyl-CoA dehydrogenase / enoyl-CoA hydratase / 3-hydroxybutyryl-CoA epimerase: fadJ; 3-hydroxyacyl-CoA dehydrogenase / enoyl-CoA hydratase / 3-hydroxybutyryl-CoA epimerase / enoyl-CoA isomerase: fadB.
- (2S,3S)-3-Hydroxy-2-methylbutanoyl-CoA <=> 2-Methylbut-2-enoyl-CoA. (2S,3S)-3-Hydroxy-2-methylbutanoyl-CoA <=> 2-Methylbut-2-enoyl-CoA + H2O (R04204, EC 4.2.1.17). Catalysed by 3-hydroxyacyl-CoA dehydrogenase / enoyl-CoA hydratase / 3-hydroxybutyryl-CoA epimerase: fadJ; 3-hydroxyacyl-CoA dehydrogenase / enoyl-CoA hydratase / 3-hydroxybutyryl-CoA epimerase / enoyl-CoA isomerase: fadB.
- 2-Octaprenyl-6-methoxy-1,4-benzoquinone <=> 2-Octaprenyl-3-methyl-6-methoxy-1,4-benzoquinone. 2-Octaprenyl-6-methoxy-1,4-benzoquinone + S-Adenosyl-L-methionine <=> 2-Octaprenyl-3-methyl-6-methoxy-1,4-benzoquinone + S-Adenosyl-L-homocysteine (R04990). Catalysed by demethylmenaquinone methyltransferase / 2-methoxy-6-polyprenyl-1,4-benzoquinol methylase: C2U38_25430.
- 2-Octaprenyl-3-methyl-5-hydroxy-6-methoxy-1,4-benzoquinone <=> Ubiquinone-8. 2-Octaprenyl-3-methyl-5-hydroxy-6-methoxy-1,4-benzoquinone + S-Adenosyl-L-methionine <=> Ubiquinone-8 + S-Adenosyl-L-homocysteine (R05614, EC 2.1.1.64). Catalysed by 2-polyprenyl-6-hydroxyphenyl methylase / 3-demethylubiquinone-9 3-methyltransferase: C2U38_16685.
- UDP-glucose <=> D-Glucose 1-phosphate. UTP + D-Glucose 1-phosphate <=> Diphosphate + UDP-glucose (R00289, EC 2.7.7.9). Catalysed by UTP--glucose-1-phosphate uridylyltransferase: galU (C2U38_10980), C2U38_15685.
- D-Fructose <=> D-Fructose 6-phosphate. ATP + D-Fructose <=> ADP + D-Fructose 6-phosphate (R00760, EC 2.7.1.4). Catalysed by fructokinase: C2U38_05065, C2U38_05450, C2U38_25380.
- Sucrose <=> D-Fructose. Sucrose + H2O <=> D-Fructose + D-Glucose (R00801, EC 3.2.1.20, 3.2.1.26). Catalysed by alpha-glucosidase: C2U38_05495; beta-fructofuranosidase: C2U38_05050.
- UDP-glucose <=> alpha,alpha'-Trehalose 6-phosphate. UDP-glucose + alpha-D-Glucose 6-phosphate <=> UDP + alpha,alpha'-Trehalose 6-phosphate (R02737, EC 2.4.1.15). Catalysed by trehalose 6-phosphate synthase: C2U38_09940.
- alpha,alpha'-Trehalose 6-phosphate <=> alpha,alpha-Trehalose. alpha,alpha'-Trehalose 6-phosphate + H2O <=> alpha,alpha-Trehalose + Orthophosphate (R02778, EC 3.1.3.12). Catalysed by trehalose 6-phosphate phosphatase: C2U38_09935.
- Enzyme N6-(dihydrolipoyl)lysine + NAD+ <=> Enzyme N6-(lipoyl)lysine + NADH + H+ (R07618, EC 1.8.1.4). Catalysed by dihydrolipoyl dehydrogenase: lpdA.
- Sinigrin-6-phosphate + H2O <=> Allyl isothiocyanate + Sulfate + D-Glucose 6-phosphate (R13792, EC 3.2.1.86). Catalysed by 6-phospho-beta-glucosidase: C2U38_18195, C2U38_19580, C2U38_20675.

Other genes on the map
- C2U38_00850: thiosulfate sulfurtransferase GlpE [K02439; EC 2.8.1.1]
- C2U38_09470: phosphate acyltransferase PlsX [K03621; EC 2.3.1.274]
- C2U38_22690: SCP2 domain-containing protein [K24843]

Modules complete in this genome
- Valine/isoleucine biosynthesis, pyruvate => valine / 2-oxobutanoate => isoleucine (M00019)
- Cysteine biosynthesis, serine => cysteine (M00021)
- Shikimate pathway, phosphoenolpyruvate + erythrose-4P => chorismate (M00022)
- Tryptophan biosynthesis, chorismate => tryptophan (M00023)
- Phenylalanine biosynthesis, chorismate => phenylpyruvate => phenylalanine (M00024)
- Riboflavin biosynthesis, plants and bacteria, GTP => riboflavin/FMN/FAD (M00125)
- C10-C20 isoprenoid biosynthesis, bacteria (M00364)
- Histidine biosynthesis, PRPP => histidine (M00026)
- Glyoxylate cycle (M00012)
- Menaquinone biosynthesis, chorismate (+ polyprenyl-PP) => menaquinol (M00116)
- Ubiquinone biosynthesis, prokaryotes, chorismate (+ polyprenyl-PP) => ubiquinol (M00117)
- Pantothenate biosynthesis, valine/L-aspartate => pantothenate (M00119)
- Threonine biosynthesis, aspartate => homoserine => threonine (M00018)
- Heme biosynthesis, plants and bacteria, glutamate => heme (M00121)
- C5 isoprenoid biosynthesis, non-mevalonate pathway (M00096)
- Leucine biosynthesis, 2-oxoisovalerate => 2-oxoisocaproate (M00432)
- Siroheme biosynthesis, glutamyl-tRNA => siroheme (M00846)
- dTDP-L-Rha biosynthesis, Glc-1P => dTDP-L-Rha (M00793)
- Ubiquinone biosynthesis, O2-independent, prokaryotes, chorismate (+ polyprenyl-PP) => ubiquinol (M00989)
